Glutathione metabolism in Leuconostoc gelidum JB7
Subsystem of AGORA2 Leuconostoc gelidum JB7, a genome-scale metabolic model of Leuconostoc gelidum JB7, version 2.01. It holds 4 reactions and 4 genes.
Reactions are grouped by the subsystem they have in other AGORA2 strains.

1. Alanyl Aminopeptidase (Cys-Gly), EC 3.4.11.1, 3.4.11.2, 3.4.11.23, 3.4.13.-, 3.4.13.18
   L-cysteinylglycine + Water -> L-cysteine + Glycine  (cytoplasm)
   Genes: g.25724.CDS.794 or g.25724.CDS.526

2. Gamma-Glutamylcysteine Synthetase, EC 6.3.2.2
   ATP + L-cysteine + L-glutamate -> ADP + gamma-L-Glutamyl-L-cysteine + proton + hydrogenphosphate  (cytoplasm)
   Genes: g.25724.CDS.461

3. Gamma-glutamyltransferase, EC 2.3.2.2
   L-cysteinylglycine + L-glutamate -> Reduced glutathione + Water  (cytoplasm)

4. Glutathione Peroxidase, EC 1.11.1.9
   2 Reduced glutathione + Hydrogen peroxide -> Oxidized glutathione + 2 Water  (cytoplasm)
   Genes: g.25724.CDS.1701 or g.25724.CDS.1701

Genes: g.25724.CDS.794, g.25724.CDS.526, g.25724.CDS.461, g.25724.CDS.1701